One subsystem of 2016_09_09_model (marichards/Dvh_Model), a genome-scale metabolic model of an organism or community that the file does not name: 959 reactions (part 4 of 4).

649. FACOAL170(ISO), EC 6.2.1.3
   H+ + fa11 + ATP + CoA => fa11coa + PPi + AMP  (cytosol)

650. Hexosaminidase, EC 3.2.1.52
   H2O + Chitobiose => 2 N-Acetyl-D-glucosamine  (cytosol)

651. Ammonia transport via diffusion
   NH3 [extracellular space] <=> NH3 [cytosol]

652. L-serine ammonia-lyase, EC 4.2.1.13, 4.3.1.17, 4.3.1.19
   L-Serine => NH3 + Pyruvate  (cytosol)

653. Octadecanoate transport via proton symport
   H+ [extracellular space] + ocdca [extracellular space] <=> H+ [cytosol] + ocdca [cytosol]

654. fatty-acid--CoA ligase (octadecanoate), EC 6.2.1.3
   H+ + ATP + ocdca + CoA => PPi + strcoa + AMP  (cytosol)

655. Dipeptide transport via ABC system (met-ala), EC 3.A.1.5.-
   met-L-ala-L [extracellular space] + H2O [cytosol] + ATP [cytosol] => Phosphate [cytosol] + met-L-ala-L [cytosol] + H+ [cytosol] + ADP [cytosol]

656. L-Glutamine-ABC transport, EC 3.6.3.21, 7.4.2.1
   L-Glutamine [extracellular space] + H2O [cytosol] + ATP [cytosol] => Phosphate [cytosol] + L-Glutamine [cytosol] + H+ [cytosol] + ADP [cytosol]

657. Dipeptide transport via ABC system (gly-asp), EC 3.6.3.23
   gly-asp-L [extracellular space] + H2O [cytosol] + ATP [cytosol] => Phosphate [cytosol] + H+ [cytosol] + gly-asp-L [cytosol] + ADP [cytosol]

658. (3R)-3-Hydroxybutanoyl-[acyl-carrier-protein] hydro-lyase, EC 2.3.1.85, 2.3.1.86, 4.2.1.58
   (R)-3-Hydroxydecanoyl-[acyl-carrier protein] <=> (2E)-Decenoyl-[acp] + H2O  (cytosol)

659. Decanoyl-[acyl-carrier protein]:malonyl-CoA, EC 1.3.1.9, 2.3.1.86
   NADPH + (2E)-Decenoyl-[acp] + H+ => Decanoyl-ACP + NADP  (cytosol)

660. Mercury (Hg+2) ABC transporter
   H2O [cytosol] + Hg2+ [cytosol] + ATP [cytosol] => Phosphate [cytosol] + H+ [cytosol] + Hg2+ [extracellular space] + ADP [cytosol]

661. L-Valine-ABC transport, EC 3.6.3.22
   H2O [cytosol] + ATP [cytosol] + L-Valine [extracellular space] => Phosphate [cytosol] + H+ [cytosol] + ADP [cytosol] + L-Valine [cytosol]

662. citrate hydro-lyase, EC 4.2.1.3
   Citrate <=> Isocitrate  (cytosol)

663. Isocitrate:NADP+ oxidoreductase (decarboxylating), EC 1.1.1.42
   Isocitrate + NADP <=> Oxalosuccinate + NADPH + H+  (cytosol)

664. Oxalosuccinate:NADP+ oxidoreductase (decarboxylating), EC 1.1.1.42, 4.1.1.-
   Oxalosuccinate + H+ => 2-Oxoglutarate + CO2  (cytosol)

665. isocitrate hydro-lyase, EC 4.2.1.3
   Isocitrate <=> cis-Aconitate + H2O  (cytosol)

666. citrate hydro-lyase, EC 4.2.1.3, 4.2.1.4
   Citrate <=> cis-Aconitate + H2O  (cytosol)

667. Isocitrate:NAD+ oxidoreductase (decarboxylating), EC 1.1.1.286, 1.1.1.41
   Isocitrate + NAD => NADH + 2-Oxoglutarate + CO2  (cytosol)

668. ATP pyrophosphate-lyase (cyclizing), EC 4.6.1.1
   ATP => PPi + cAMP  (cytosol)

669. Dipeptide transport via ABC system (ala-leu), EC 3.6.3.23, 3.A.1.5.-
   H2O [cytosol] + ATP [cytosol] + Ala-Leu [extracellular space] => Phosphate [cytosol] + H+ [cytosol] + ADP [cytosol] + Ala-Leu [cytosol]

670. aminopeptidase, EC 3.4.13.18
   H2O + Ala-Leu => L-Leucine + L-Alanine  (cytosol)

671. Deoxyribose transport via ABC system, EC 3.6.3.17
   Thyminose [extracellular space] + H2O [cytosol] + ATP [cytosol] => Phosphate [cytosol] + Thyminose [cytosol] + H+ [cytosol] + ADP [cytosol]

672. Betaine-ABC transport, EC 3.A.1.12.-
   BET [extracellular space] + H2O [cytosol] + ATP [cytosol] => Phosphate [cytosol] + BET [cytosol] + H+ [cytosol] + ADP [cytosol]

673. (3R)-3-Hydroxybutanoyl-[acyl-carrier-protein] hydro-lyase, EC 2.3.1.85, 2.3.1.86, 4.2.1.58
   D-3-Hydroxyhexanoyl-[acp] <=> H2O + (2E)-Hexenoyl-[acp]  (cytosol)

674. Hexanoyl-[acyl-carrier protein]:malonyl-CoA, EC 1.3.1.9, 2.3.1.86
   NADPH + H+ + (2E)-Hexenoyl-[acp] => NADP + Hexanoyl-ACP  (cytosol)

675. ATP:CMP phosphotransferase, EC 2.7.4.14, 2.7.4.25
   ATP + CMP <=> CDP + ADP  (cytosol)

676. ADPribose ribophosphohydrolase, EC 3.6.1.-, 3.6.1.13, 3.6.1.21
   ADPribose + H2O => ribose-5-phosphate + AMP  (cytosol)

677. ATP:GTP 3'-pyrophosphotransferase, EC 2.7.6.5
   ATP + GTP <=> Guanosine 5'-triphosphate,3'-diphosphate + AMP  (cytosol)

678. NADPH:6,7-dihydropteridine oxidoreductase, EC 1.5.1.34
   NADPH + Dihydrobiopterin + H+ <=> Tetrahydrobiopterin + NADP  (cytosol)

679. NADH:6,7-dihydropteridine oxidoreductase, EC 1.5.1.34, 1.6.99.7
   Dihydrobiopterin + H+ + NADH <=> Tetrahydrobiopterin + NAD  (cytosol)

680. L-Histidinol-phosphate phosphohydrolase, EC 3.1.3.15
   L-histidinol-phosphate + H2O => Phosphate + H+ + L-Histidinol  (cytosol)

681. L-Histidinol:NAD+ oxidoreductase, EC 1.1.1.23
   L-Histidinol + NAD <=> H+ + L-Histidinal + NADH  (cytosol)

682. L-Histidinal:NAD+ oxidoreductase, EC 1.1.1.23
   L-Histidinal + H2O + NAD => L-Histidine + 2 H+ + NADH  (cytosol)

683. L-lactate reversible transport via proton symport
   H+ [extracellular space] + L-Lactate [extracellular space] <=> H+ [cytosol] + L-Lactate [cytosol]

684. NADPH:protein-disulfide oxidoreductase, EC 1.8.1.8
   NADP + Protein dithiol <=> NADPH + H+ + Protein disulfide  (cytosol)

685. 1D-myo-Inositol 3-phosphate phosphahydrolase, EC 3.1.3.25
   Inositol 3-phosphate + H2O => Phosphate + H+ + L-Inositol  (cytosol)

686. L-Leucine-ABC transport, EC 3.6.3.22
   L-Leucine [extracellular space] + H2O [cytosol] + ATP [cytosol] => Phosphate [cytosol] + L-Leucine [cytosol] + H+ [cytosol] + ADP [cytosol]

687. Undecaprenyl-diphospho-N-acetylmuramoyl-(N-acetylglucosamine)-, EC 6.3.1.2
   NH3 + Undecaprenyl-diphospho-N-acetylmuramoyl-(N-acetylglucosamine)-L-alanyl-D-glutamyl-L-lysyl-D-alanyl-D-alanine + ATP => Phosphate + Undecaprenyl-diphospho-N-acetylmuramoyl-(N-acetylglucosamine)-L-alanyl-D-glutaminyl-L-lysyl-D-alanyl-D-alanine + H+ + ADP  (cytosol)

688. rxn02527, EC 1.1.1.-
   H+ + NADH + Butanal <=> n-Butanol + NAD  (cytosol)

689. Glycerophosphodiester phosphodiesterase (Glycerophosphoglycerol), EC 3.1.4.46
   Glycerophosphoglycerol + H2O => Glycerol + Glycerol-3-phosphate  (cytosol)

690. Hexadecanoate transport via proton symport
   H+ [extracellular space] + Palmitate [extracellular space] <=> H+ [cytosol] + Palmitate [cytosol]

691. Palmitate:CoA ligase (AMP-forming), EC 6.2.1.3
   H+ + ATP + Palmitate + CoA => Palmitoyl-CoA + PPi + AMP  (cytosol)

692. Dipeptide transport via ABC system (ala-gly), EC 3.6.3.23, 3.A.1.5.-
   H2O [cytosol] + ATP [cytosol] + L-alanylglycine [extracellular space] => Phosphate [cytosol] + H+ [cytosol] + ADP [cytosol] + L-alanylglycine [cytosol]

693. 3-Isopropylmalate:NAD+ oxidoreductase, EC 1.1.1.85
   3-Isopropylmalate + NAD <=> H+ + NADH + 2-isopropyl-3-oxosuccinate  (cytosol)

694. 2-Oxo-4-methyl-3-carboxypentanoate decarboxylation
   H+ + 2-isopropyl-3-oxosuccinate => CO2 + 4MOP  (cytosol)

695. Vitamin ABC transport
   Vitamin B12 [extracellular space] + H2O [cytosol] + ATP [cytosol] => Phosphate [cytosol] + Vitamin B12 [cytosol] + H+ [cytosol] + ADP [cytosol]

696. (R)-Pantoate:beta-alanine ligase (AMP-forming), EC 6.3.2.1
   beta-Alanine + Pantoate + ATP => PPi + PAN + AMP  (cytosol)

697. ATP:pantothenate 4'-phosphotransferase, EC 2.7.1.33
   ATP + PAN <=> ADP + 4-phosphopantothenate  (cytosol)

698. Pantothenate sodium symporter
   Na+ [extracellular space] + PAN [extracellular space] <=> Na+ [cytosol] + PAN [cytosol]

699. O-Phospho-4-hydroxy-L-threonine phospho-lyase (adding water), EC 4.2.3.1
   H2O + 4-(Phosphonooxy)-threonine => Phosphate + H+ + 4-Hydroxy-L-threonine  (cytosol)

700. (3R)-3-Hydroxypalmitoyl-[acyl-carrier-protein] hydro-lyase, EC 2.3.1.85, 2.3.1.86, 4.2.1.61
   R-3-hydroxypalmitoyl-acyl-carrierprotein- <=> H2O + (2E)-Hexadecenoyl-[acp]  (cytosol)

701. Hexadecanoyl-[acyl-carrier protein]:malonyl-CoA, EC 1.3.1.9, 2.3.1.86
   NADPH + H+ + (2E)-Hexadecenoyl-[acp] => hexadecanoyl-acp + NADP  (cytosol)

702. 5-Aminolevulinate hydro-lyase(adding 5-aminolevulinate and, EC 4.2.1.24
   2 5-Aminolevulinate => H+ + Porphobilinogen + 2 H2O  (cytosol)

703. Porphobilinogen ammonia-lyase (polymerizing), EC 2.5.1.61, 4.3.1.8
   4 Porphobilinogen + H2O => 4 NH3 + Hydroxymethylbilane  (cytosol)

704. Hydroxymethylbilane hydro-lyase(cyclizing), EC 4.2.1.75
   Hydroxymethylbilane <=> H2O + UroporphyrinogenIII  (cytosol)

705. Guanosine-3',5'-bis(diphosphate) 3'-pyrophosphohydrolase, EC 3.1.7.2
   Guanosine 3',5'-bis(diphosphate) + H2O => PPi + GDP  (cytosol)

706. Cob(1)alamin transport via ABC system, EC 3.6.3.33
   Cbl [extracellular space] + H2O [cytosol] + ATP [cytosol] => Phosphate [cytosol] + H+ [cytosol] + Cbl [cytosol] + ADP [cytosol]

707. Potassium ABC transporter, EC 3.6.3.10, 3.6.3.12, 7.2.2.d
   K+ [extracellular space] + H2O [cytosol] + ATP [cytosol] => Phosphate [cytosol] + H+ [cytosol] + K+ [cytosol] + ADP [cytosol]

708. (3R)-3-Hydroxybutanoyl-[acyl-carrier-protein] hydro-lyase, EC 4.2.1.58
   (R)-3-Hydroxybutanoyl-[acyl-carrier protein] <=> But-2-enoyl-[acyl-carrier protein] + H2O  (cytosol)

709. Butyryl-[acyl-carrier protein]:malonyl-CoA, EC 1.3.1.9, 2.3.1.86
   NADPH + H+ + But-2-enoyl-[acyl-carrier protein] => Butyryl-ACP + NADP  (cytosol)

710. GTP 7,8-8,9-dihydrolase, EC 3.5.4.16
   H2O + GTP => Formamidopyrimidine nucleoside triphosphate  (cytosol)

711. Orthophosphate-ABC transport, EC 3.6.3.27, 3.A.1.7.-, 7.3.2.1
   Phosphate [extracellular space] + H2O [cytosol] + ATP [cytosol] <=> 2 Phosphate [cytosol] + H+ [cytosol] + ADP [cytosol]

712. nitrate transport in via proton symport
   H+ [extracellular space] + Nitrate [extracellular space] <=> H+ [cytosol] + Nitrate [cytosol]

713. iron (II) transport via ABC system
   Fe2+ [extracellular space] + H2O [cytosol] + ATP [cytosol] => Phosphate [cytosol] + Fe2+ [cytosol] + H+ [cytosol] + ADP [cytosol]

714. Proton sodium antiport
   H+ [cytosol] + Na+ [extracellular space] <=> H+ [extracellular space] + Na+ [cytosol]

715. Dipeptide transport via ABC system (gly-met), EC 3.6.3.23, 3.A.1.5.-
   Gly-Met [extracellular space] + H2O [cytosol] + ATP [cytosol] => Phosphate [cytosol] + Gly-Met [cytosol] + H+ [cytosol] + ADP [cytosol]

716. L-threonine-O-3-phosphate carboxy-lyase, EC 4.1.1.81
   H+ + L-Threonine phosphate => (R)-1-Aminopropan-2-yl phosphate + CO2  (cytosol)

717. (3R)-3-Hydroxypalmitoyl-[acyl-carrier-protein] hydro-lyase, EC 2.3.1.85, 2.3.1.86, 4.2.1.59
   HMA <=> H2O + (2E)-Tetradecenoyl-[acp]  (cytosol)

718. Tetradecanoyl-[acyl-carrier protein]:malonyl-CoA, EC 1.3.1.9, 2.3.1.86
   NADPH + H+ + (2E)-Tetradecenoyl-[acp] => Myristoyl-ACP + NADP  (cytosol)

719. fatty-acid--CoA ligase (octadecenoate)
   octadecenoate + H+ + ATP + CoA => Octadecenoyl-CoA + PPi + AMP  (cytosol)

720. myo-Inositol 1-phosphate phosphahydrolase, EC 3.1.3.25
   Inositol 1-phosphate + H2O => Phosphate + H+ + L-Inositol  (cytosol)

721. FACOAL140(ISO), EC 6.2.1.3
   fa1 + H+ + ATP + CoA => fa1coa + PPi + AMP  (cytosol)

722. Propanoate:CoA ligase (AMP-forming), EC 6.2.1.1, 6.2.1.17
   PPi + Propionyladenylate => H+ + ATP + Propionate  (cytosol)

723. (R)-S-Lactoylglutathione methylglyoxal-lyase (isomerizing), EC 4.4.1.5
   (R)-S-Lactoylglutathione <=> GSH + 2-Oxopropanal  (cytosol)

724. Dipeptide transport via ABC system (ala-his), EC 3.6.3.23, 3.A.1.5.-
   Ala-His [extracellular space] + H2O [cytosol] + ATP [cytosol] => Phosphate [cytosol] + H+ [cytosol] + Ala-His [cytosol] + ADP [cytosol]

725. chlorideion transport out via diffusion
   Cl- [extracellular space] <=> Cl- [cytosol]

726. Biotin ABC transporter
   BIOT [extracellular space] + H2O [cytosol] + ATP [cytosol] => Phosphate [cytosol] + H+ [cytosol] + BIOT [cytosol] + ADP [cytosol]

727. sn-Glycero-3-phosphoethanolamine glycerophosphohydrolase, EC 3.1.4.2, 3.1.4.46
   Glycerophosphoethanolamine + H2O => Aminoethanol + Glycerol-3-phosphate  (cytosol)

728. Dipeptide transport via ABC system (gly-glu)
   gly-glu-L [extracellular space] + H2O [cytosol] + ATP [cytosol] => Phosphate [cytosol] + H+ [cytosol] + gly-glu-L [cytosol] + ADP [cytosol]

729. Spermidine-ABC transport, EC 3.6.3.31
   H2O [cytosol] + ATP [cytosol] + Spermidine [extracellular space] => Phosphate [cytosol] + H+ [cytosol] + ADP [cytosol] + Spermidine [cytosol]

730. L-Aspartate-ABC transport, EC 3.6.3.21
   L-Aspartate [extracellular space] + H2O [cytosol] + ATP [cytosol] => Phosphate [cytosol] + L-Aspartate [cytosol] + H+ [cytosol] + ADP [cytosol]

731. ATP:pyridoxal 5'-phosphotransferase, EC 2.7.1.35
   PM + ATP <=> Pyridoxamine phosphate + ADP  (cytosol)

732. NAD-dependent threonine 4-phosphate dehydrogenase, EC 1.1.1.262
   4-(Phosphonooxy)-threonine + NAD <=> H+ + NADH + 2-Amino-3-oxo-4-phosphonooxybutyrate  (cytosol)

733. rxn05116
   H+ + 2-Amino-3-oxo-4-phosphonooxybutyrate => CO2 + 3-Amino-2-oxopropyl phosphate  (cytosol)

734. Manganese-ABC transport, EC 3.6.3.35, 3.A.1.15.-, 7.2.2.c
   H2O [cytosol] + ATP [cytosol] + Mn2+ [extracellular space] => Phosphate [cytosol] + H+ [cytosol] + ADP [cytosol] + Mn2+ [cytosol]

735. GTP 7,8-8,9-dihydrolase (pyrophosphate-forming), EC 3.5.4.25
   3 H2O + GTP => H+ + PPi + Formate + 2,5-Diamino-6-(5'-phosphoribosylamino)-4-pyrimidineone  (cytosol)

736. 2,5-Diamino-6-hydroxy-4-(5-phosphoribosylamino)-pyrimidine, EC 3.5.4.26
   H+ + H2O + 2,5-Diamino-6-(5'-phosphoribosylamino)-4-pyrimidineone => NH3 + 5-Amino-6--5-phosphoribosylaminouracil  (cytosol)

737. 5-amino-6-(5-phosphoribitylamino)uracil:NADP+ 1'-oxidoreductase, EC 1.1.1.193
   5-Amino-6--5-phosphoribitylaminouracil + NADP <=> NADPH + H+ + 5-Amino-6--5-phosphoribosylaminouracil  (cytosol)

738. Superoxide:superoxide oxidoreductase, EC 1.15.1.1
   2 O2- => O2 + H2O2  (cytosol)

739. XTP pyrophosphohydrolase, EC 3.6.1.-, 3.6.1.19, 3.6.1.66
   XTP + H2O => XMP + PPi  (cytosol)

740. molybdate transport via ABC system, EC 3.6.3.29, 3.A.1.8.-
   H2O [cytosol] + Molybdate [extracellular space] + ATP [cytosol] => Phosphate [cytosol] + H+ [cytosol] + Molybdate [cytosol] + ADP [cytosol]

741. Lead (Pb+2) ABC transporter
   H2O [cytosol] + ATP [cytosol] + Pb [cytosol] => Phosphate [cytosol] + H+ [cytosol] + ADP [cytosol] + Pb [extracellular space]

742. ATP:D-glucose 6-phosphotransferase, EC 2.7.1.1, 2.7.1.2
   beta-D-Glucose + ATP <=> ADP + beta-D-Glucose 6-phosphate  (cytosol)

743. alpha-D-Glucose 6-phosphate ketol-isomerase, EC 5.1.3.15, 5.3.1.9
   D-glucose-6-phosphate <=> beta-D-Glucose 6-phosphate  (cytosol)

744. hydrogen-peroxide:hydrogen-peroxide oxidoreductase, EC 1.11.1.21, 1.11.1.6
   2 H2O2 => O2 + 2 H2O  (cytosol)

745. Propinol adenylate:CoA ligase (AMP-forming), EC 6.2.1.1, 6.2.1.17
   Propionyladenylate + CoA => Propionyl-CoA + AMP  (cytosol)

746. (3R)-3-Hydroxybutanoyl-[acyl-carrier-protein] hydro-lyase, EC 2.3.1.85, 2.3.1.86, 4.2.1.58
   (R)-3-Hydroxyoctanoyl-[acyl-carrier protein] <=> H2O + (2E)-Octenoyl-[acp]  (cytosol)

747. Octanoyl-[acyl-carrier protein]:malonyl-CoA, EC 1.3.1.9, 2.3.1.86
   NADPH + H+ + (2E)-Octenoyl-[acp] => Octanoyl-ACP + NADP  (cytosol)

748. 4-Carboxymethylbut-3-en-4-olide enol-lactonohydrolase, EC 3.1.1.24
   3-oxoadipate-enol-lactone + H2O => H+ + 3-Oxoadipate  (cytosol)

749. Dipeptide transport via ABC system (ala-asp), EC 3.6.3.23, 3.A.1.5.-
   ala-L-asp-L [extracellular space] + H2O [cytosol] + ATP [cytosol] => Phosphate [cytosol] + H+ [cytosol] + ala-L-asp-L [cytosol] + ADP [cytosol]

750. 5-Formyltetrahydrofolate cyclo-ligase (ADP-forming), EC 6.3.3.2
   5-Formyltetrahydrofolate + ATP => Phosphate + ADP + 5-10-Methenyltetrahydrofolate  (cytosol)

751. Zinc-ABC transport, EC 3.A.1.15.-, 7.2.2.s
   Zn2+ [extracellular space] + H2O [cytosol] + ATP [cytosol] => Phosphate [cytosol] + H+ [cytosol] + Zn2+ [cytosol] + ADP [cytosol]

752. sn-Glycerol ABC transport, EC 3.6.3.20, 7.6.2.j
   H2O [cytosol] + ATP [cytosol] + Glycerol-3-phosphate [extracellular space] => Phosphate [cytosol] + H+ [cytosol] + ADP [cytosol] + Glycerol-3-phosphate [cytosol]

753. ATP:sulfate adenylyltransferase, EC 2.7.7.4
   H+ + Sulfate + ATP <=> APS + PPi  (cytosol)

754. ATP:adenylylsulfate 3'-phosphotransferase, EC 2.7.1.25
   APS + ATP <=> ADP + 3-phosphoadenylylsulfate  (cytosol)

755. 5-Carboxymethyl-2-hydroxymuconate, EC 5.3.3.10
   5-Carboxymethyl-2-hydroxymuconate <=> 5-Carboxy-2-oxohept-3-enedioate  (cytosol)

756. FACOAL160(ISO), EC 6.2.1.3
   fa6 + H+ + ATP + CoA => fa6coa + PPi + AMP  (cytosol)

757. potassium transport out via proton antiport, EC 2.A.37.-.-
   H+ [extracellular space] + K+ [cytosol] <=> H+ [cytosol] + K+ [extracellular space]

758. phosphate ABC transporter permease protein
   H+ [cytosol] + PPi [cytosol] => H+ [extracellular space] + PPi [extracellular space]

759. sedoheptulose 7-phosphate isomerase, EC 5.3.1.28
   Sedoheptulose7-phosphate <=> D-Glycero-D-manno-heptose7-phosphate  (cytosol)

760. D-glycero-D-manno-heptose 7-phosphate kinase, EC 2.7.1.167
   ATP + D-Glycero-D-manno-heptose7-phosphate <=> D-Glycero-D-manno-heptose1-7-bisphosphate + ADP  (cytosol)

761. D-glycero-D-manno-heptose 1,7-bisphosphate phosphatase, EC 3.1.3.82
   D-Glycero-D-manno-heptose1-7-bisphosphate + H2O => Phosphate + D-Glycero-D-manno-heptose1-phosphate + H+  (cytosol)

762. D-glycero-D-manno-hepose 1-phosphate adenyltransferase, EC 2.7.7.70
   D-Glycero-D-manno-heptose1-phosphate + ATP <=> ADP-D-glycero-D-manno-heptose + PPi  (cytosol)

763. ADP-D-glycero-D-manno-heptose 6-epimerase, EC 5.1.3.20
   ADP-D-glycero-D-manno-heptose <=> ADP-L-glycero-D-manno-heptose  (cytosol)

764. heptosyltransferase III (LPS core synthesis)
   phospho-heptosyl-heptosyl-kdo2-lipidA + ADP-L-glycero-D-manno-heptose <=> heptosyl-phospho-heptosyl-heptosyl-kdo2-lipidA + ADP  (cytosol)

765. heptosyltransferase II (LPS core synthesis), EC 2.-.-.-
   ADP-L-glycero-D-manno-heptose + heptosyl-kdo2-lipidA <=> heptosyl-heptosyl-kdo2-lipidA + ADP  (cytosol)

766. Guanosine 5'-triphosphate pyrophosphohydrolase, EC 3.6.1.19, 3.6.1.8
   H2O + GTP => GMP + PPi  (cytosol)

767. FACOAL150(anteiso), EC 6.2.1.3
   H+ + fa4 + ATP + CoA => PPi + AMP + fa4coa  (cytosol)

768. ATP:butyrate 1-phosphotransferase, EC 2.7.2.7
   Butyrate + H+ + ATP <=> Butanoylphosphate + ADP  (cytosol)

769. ATP:selenide, water phosphotransferase, EC 2.7.9.3
   H2O + Selenide + ATP <=> Phosphate + 2 H+ + Selenophosphate + AMP  (cytosol)

770. Dipeptide transport via ABC system (cgly), EC 3.6.3.23, 3.A.1.5.-
   H2O [cytosol] + ATP [cytosol] + Cys-Gly [extracellular space] => Phosphate [cytosol] + H+ [cytosol] + ADP [cytosol] + Cys-Gly [cytosol]

771. L-Proline-ABC transport, EC 3.6.3.22
   L-Proline [extracellular space] + H2O [cytosol] + ATP [cytosol] => Phosphate [cytosol] + H+ [cytosol] + L-Proline [cytosol] + ADP [cytosol]

772. ATP:2-amino-4-hydroxy-6-hydroxymethyl-7,8-dihydropteridine, EC 2.7.6.3
   ATP + 6-hydroxymethyl dihydropterin <=> 2-Amino-4-hydroxy-6-hydroxymethyl-7-8-dihydropteridinediphosphate + AMP  (cytosol)

773. ATP:NAD+ 2'-phosphotransferase, EC 2.7.1.23
   ATP + NAD <=> ADP + NADP  (cytosol)

774. fatty-acid--CoA ligase (hexadecenoate), peroxisomal
   hexadecenoate + H+ + ATP + CoA => PPi + Hexadecenoyl-CoA + AMP  (cytosol)

775. Isochorismate pyruvate-hydrolase, EC 3.3.2.1
   H2O + Isochorismate => 2,3-Dihydroxy-2,3-dihydrobenzoate + Pyruvate  (cytosol)

776. FACOAL150(ISO), EC 6.2.1.3
   fa3 + H+ + ATP + CoA => fa3coa + PPi + AMP  (cytosol)

777. Crotono-betaine ABC transport
   crotonobetaine [extracellular space] + H2O [cytosol] + ATP [cytosol] => Phosphate [cytosol] + crotonobetaine [cytosol] + H+ [cytosol] + ADP [cytosol]

778. Putrescine-ABC transport, EC 3.6.3.31
   Putrescine [extracellular space] + H2O [cytosol] + ATP [cytosol] => Phosphate [cytosol] + H+ [cytosol] + Putrescine [cytosol] + ADP [cytosol]

779. Dihydrolipoamide:NAD+ oxidoreductase, EC 1.8.1.4
   Dihydrolipoamide + NAD <=> Lipoamide + H+ + NADH  (cytosol)

780. Undecaprenyl-diphospho-N-acetylmuramoyl-(N-acetylglucosamine)-, EC 6.3.5.-
   NH3 + ATP + Undecaprenyl-diphospho-N-acetylmuramoyl-(N-acetylglucosamine)-L-alanyl-gamma-D-glutamyl-L-lysyl-D-alanyl-D-alanine => Phosphate + H+ + ADP + Undecaprenyl-diphospho-N-acetylmuramoyl-(N-acetylglucosamine)-L-alanyl-D-isoglutaminyl-L-lysyl-D-alanyl-D-alanine  (cytosol)

781. Cobalamin uptake in via ABC transport, EC 3.6.3.33
   H2O [cytosol] + Vitamin B12r [extracellular space] + ATP [cytosol] => Phosphate [cytosol] + H+ [cytosol] + ADP [cytosol] + Vitamin B12r [cytosol]

782. (S)-Dihydroorotate:oxygen oxidoreductase, EC 1.3.3.1, 1.3.98.1
   S-Dihydroorotate + O2 => Orotate + H2O2  (cytosol)

783. Dipeptide transport via ABC system (ala-thr), EC 3.A.1.5.-
   H2O [cytosol] + ATP [cytosol] + ala-L-Thr-L [extracellular space] => Phosphate [cytosol] + H+ [cytosol] + ADP [cytosol] + ala-L-Thr-L [cytosol]

784. Tetradecanoate transport via proton symport
   Myristic acid [extracellular space] + H+ [extracellular space] <=> Myristic acid [cytosol] + H+ [cytosol]

785. fatty-acid--CoA ligase (tetradecanoate), EC 6.2.1.3
   Myristic acid + H+ + ATP + CoA => PPi + AMP + Myristoyl-CoA  (cytosol)

786. ATP:shikimate 3-phosphotransferase, EC 2.7.1.71
   ATP + Shikimate <=> ADP + 3-phosphoshikimate  (cytosol)

787. O-Phospho-L-homoserine phospho-lyase (adding water), EC 4.2.3.1, 4.2.99.2
   H2O + O-Phospho-L-homoserine => Phosphate + H+ + L-Threonine  (cytosol)

788. ATP:nucleoside-diphosphate phosphatransferase, EC 2.7.4.6
   UDP + ATP <=> ADP + UTP  (cytosol)

789. Uridine triphosphate pyrophosphohydrolase, EC 3.6.1.19, 3.6.1.8
   H2O + UTP => UMP + PPi  (cytosol)

790. UTP:alpha-D-glucose-1-phosphate uridylyltransferase, EC 2.7.7.9
   Glucose-1-phosphate + UTP <=> PPi + UDP-glucose  (cytosol)

791. UDPglucose 4-epimerase, EC 5.1.3.2
   UDP-glucose <=> UDP-galactose  (cytosol)

792. UDPglucose:NAD+ oxidoreductase, EC 1.1.1.22
   H2O + UDP-glucose + 2 NAD <=> 3 H+ + 2 NADH + UDPglucuronate  (cytosol)

793. Carbonic acid hydro-lyase, EC 4.2.1.1
   H2CO3 + H+ <=> H2O + CO2  (cytosol)

794. ATP:AMP phosphotransferase, EC 2.7.4.3
   ATP + AMP <=> 2 ADP  (cytosol)

795. Dipeptide transport via ABC system (ala-glu), EC 3.A.1.5.-
   ala-L-glu-L [extracellular space] + H2O [cytosol] + ATP [cytosol] => ala-L-glu-L [cytosol] + Phosphate [cytosol] + H+ [cytosol] + ADP [cytosol]

796. Dipeptide transport via ABC system (gly-gln), EC 3.6.3.23, 3.A.1.5.-
   Gly-Gln [extracellular space] + H2O [cytosol] + ATP [cytosol] => Phosphate [cytosol] + Gly-Gln [cytosol] + H+ [cytosol] + ADP [cytosol]

797. Dipeptide transport via ABC system (gly-pro-L), EC 3.A.1.5.-
   gly-pro-L [extracellular space] + H2O [cytosol] + ATP [cytosol] => Phosphate [cytosol] + gly-pro-L [cytosol] + H+ [cytosol] + ADP [cytosol]

798. aminopeptidase
   gly-pro-L + H2O => H+ + L-Proline + Glycine  (cytosol)

799. trans-4-Hydroxy-L-proline:NAD+ oxidoreductase, EC 1.5.-.-
   trans-4-Hydroxy-L-proline + FAD <=> FADH2 + 3-Hydroxy-L-1-pyrroline-5-carboxylate  (cytosol)

800. Hydroxybenzoate octaprenyltransferase, EC 2.5.1.-, 2.5.1.39
   Farnesylfarnesylgeraniol + 4-Hydroxybenzoate => PPi + 3-Octaprenyl-4-hydroxybenzoate  (cytosol)

801. Octaprenyl-hydroxybenzoate decarboxylase, EC 4.1.1.-
   H+ + 3-Octaprenyl-4-hydroxybenzoate => CO2 + 2-Octaprenylphenol  (cytosol)

802. 2-Phosphoglycolate phosphohydrolase, EC 3.1.3.18
   2-Phosphoglycolate + H2O => Phosphate + Glycolate + H+  (cytosol)

803. (S)-2-Hydroxy-acid:oxygen 2-oxidoreductase, EC 1.1.3.15
   Glycolate + O2 => Glyoxalate + H2O2  (cytosol)

804. L-Glutamate-ABC transport, EC 3.6.3.21
   H2O [cytosol] + ATP [cytosol] + L-Glutamate [extracellular space] => Phosphate [cytosol] + H+ [cytosol] + ADP [cytosol] + L-Glutamate [cytosol]

805. sn-Glycero-3-phosphocholine glycerophosphohydrolase, EC 3.1.4.2, 3.1.4.46
   H2O + Glycerophosphocholine => Choline + Glycerol-3-phosphate  (cytosol)

806. ATP:nucleoside-diphosphate phosphatransferase, EC 2.7.4.6
   ATP + GDP <=> ADP + GTP  (cytosol)

807. Amylomaltase (maltotriose), EC 2.4.1.25, 2.4.1.8, 3.2.1.20
   Amylotriose + Maltose <=> Maltotetraose + D-Glucose  (cytosol)

808. Amylomaltase (maltotetraose), EC 2.4.1.25, 2.4.1.8, 3.2.1.20
   Maltose + Maltotetraose <=> Maltopentaose + D-Glucose  (cytosol)

809. Amylomaltase (maltopentaose), EC 2.4.1.25, 2.4.1.8, 3.2.1.20
   Maltose + Maltopentaose <=> Maltohexaose + D-Glucose  (cytosol)

810. ATP:D-glucose 6-phosphotransferase, EC 2.7.1.1, 2.7.1.2
   ATP + D-Glucose <=> ADP + D-glucose-6-phosphate  (cytosol)

811. alpha-D-Glucose 1-phosphate 1,6-phosphomutase, EC 5.4.2.2, 5.4.2.5
   Glucose-1-phosphate <=> D-glucose-6-phosphate  (cytosol)

812. Amylomaltase (maltohexaose), EC 2.4.1.25
   Maltose + Maltohexaose <=> Maltoheptaose + D-Glucose  (cytosol)

813. Coenzyme B:coenzyme M:methanophenazine oxidoreductase, EC 1.8.98.1
   CoM-S-S-CoB + Dihydromethanophenazine => CoM + Methanophenazine + HTP  (cytosol)

814. (3R)-3-Hydroxybutanoyl-[acyl-carrier-protein] hydro-lyase, EC 2.3.1.85, 2.3.1.86, 4.2.1.58
   D-3-Hydroxydodecanoyl-[acp] <=> (2E)-Dodecenoyl-[acp] + H2O  (cytosol)

815. Dodecanoyl-[acyl-carrier protein]:malonyl-CoA, EC 1.3.1.9, 2.3.1.86
   (2E)-Dodecenoyl-[acp] + NADPH + H+ => Dodecanoyl-ACP + NADP  (cytosol)

816. Dipeptide transport via ABC system (gly-asn), EC 3.A.1.5.-
   H2O [cytosol] + gly-asn-L [extracellular space] + ATP [cytosol] => Phosphate [cytosol] + H+ [cytosol] + gly-asn-L [cytosol] + ADP [cytosol]

817. Pyrophosphate phosphohydrolase, EC 3.6.1.1
   H2O + PPi => 2 Phosphate + 2 H+  (cytosol)

818. 6-Phospho-D-glucono-1,5-lactone lactonohydrolase, EC 3.1.1.31
   H2O + 6-phospho-D-glucono-1-5-lactone => 6-Phospho-D-gluconate + H+  (cytosol)

819. LL-2,6-Diaminoheptanedioate 2-epimerase, EC 5.1.1.7
   LL-2,6-Diaminopimelate <=> meso-2,6-Diaminopimelate  (cytosol)

820. meso-2,6-Diaminoheptanedioate carboxy-lyase, EC 4.1.1.20
   H+ + meso-2,6-Diaminopimelate => L-Lysine + CO2  (cytosol)

821. LYSt3r
   L-Lysine [cytosol] + H+ [extracellular space] <=> L-Lysine [extracellular space] + H+ [cytosol]

822. L-Lysine-ABC transport, EC 3.6.3.21
   L-Lysine [extracellular space] + H2O [cytosol] + ATP [cytosol] => Phosphate [cytosol] + L-Lysine [cytosol] + H+ [cytosol] + ADP [cytosol]

823. S-(2-Hydroxyacyl)glutathione hydrolase, EC 3.1.2.6
   (R)-S-Lactoylglutathione + H2O => GSH + D-Lactate + H+  (cytosol)

824. PIt6, EC 2.A.20.-.-
   Phosphate [cytosol] + H+ [cytosol] => Phosphate [extracellular space] + H+ [extracellular space]

825. FACOAL170(anteiso), EC 6.2.1.3
   H+ + ATP + CoA + fa12 => PPi + fa12coa + AMP  (cytosol)

826. cadmium transport out via ABC system, EC 3.6.3.3, 3.6.3.46, 3.A.3.-.-
   H2O [cytosol] + Cd2+ [cytosol] + ATP [cytosol] => Phosphate [cytosol] + H+ [cytosol] + Cd2+ [extracellular space] + ADP [cytosol]

827. 5-Methylthio-5-deoxy-D-ribose-1-phosphate ketol-isomerase, EC 5.3.1.23
   methylthioribose-1-phosphate <=> methylthioribulose-1-phosphate  (cytosol)

828. GTP 7,8-8,9-dihydrolase, EC 3.5.4.16
   H2O + GTP => 7,8-Dihydroneopterin 3'-triphosphate + H+ + Formate  (cytosol)

829. rxn01203, EC 4.1.2.-
   2,4-Dihydroxyhept-2-enedioate => Pyruvate + 4-Oxobutanoate  (cytosol)

830. Biotin:CoA ligase (AMP-forming), EC 6.2.1.11, 6.3.4.10, 6.3.4.11
   Biotinyl-5-AMP + PPi => H+ + BIOT + ATP  (cytosol)

831. Dipeptide transport via ABC system (ala-gln), EC 3.6.3.23, 3.A.1.5.-
   Ala-Gln [extracellular space] + H2O [cytosol] + ATP [cytosol] => Phosphate [cytosol] + Ala-Gln [cytosol] + H+ [cytosol] + ADP [cytosol]

832. L-Isoleucine-ABC transport, EC 3.6.3.22
   H2O [cytosol] + ATP [cytosol] + L-Isoleucine [extracellular space] => Phosphate [cytosol] + H+ [cytosol] + ADP [cytosol] + L-Isoleucine [cytosol]

833. nitrite transport in via proton symport
   Nitrite [extracellular space] + H+ [extracellular space] <=> Nitrite [cytosol] + H+ [cytosol]

834. (R)-2,3-Dihydroxy-3-methylpentanoate hydro-lyase, EC 4.2.1.9
   2,3-Dihydroxy-3-methylvalerate => H2O + 3MOP  (cytosol)

835. ATP phosphohydrolase (protein-secreting), EC 3.6.1.15, 3.6.1.3, 3.6.1.5
   H2O + ATP => Phosphate + H+ + ADP  (cytosol)

836. rxn04132
   5-Hydroxyisourate + H2O => CO2 + (R)-Allantoin  (cytosol)

837. rxn04133
   5-Hydroxyisourate + H2O => Allantoin + CO2  (cytosol)

838. H2Ot5
   H2O [cytosol] => H2O [extracellular space]

839. CO2 transport via diffusion
   CO2 [extracellular space] <=> CO2 [cytosol]

840. O2 transport via diffusion
   O2 [extracellular space] <=> O2 [cytosol]

841. rxn03012, EC 3.5.99.-
   L-2-Amino-6-oxopimelate => H+ + H2O + tetrahydrodipicolinate  (cytosol)

842. carbamate hydro-lyase, EC 3.5.1.110, 4.2.1.104
   Carbamate + 2 H+ <=> NH3 + CO2  (cytosol)

843. L-2-amino-3-oxobutanoate decarboxylation (spontaneous)
   H+ + L-2-Amino-acetoacetate => Aminoacetone + CO2  (cytosol)

844. rxn04457
   5-Hydroxy-2-oxo-4-ureido-2,5-dihydro-1H-imidazole-5-carboxylate + H+ => CO2 + (R)-Allantoin  (cytosol)

845. rxn04456, EC 4.1.1.-
   5-Hydroxy-2-oxo-4-ureido-2,5-dihydro-1H-imidazole-5-carboxylate + H+ => Allantoin + CO2  (cytosol)

846. 2-Aminoadipate 6-semialdehyde, EC 1.4.1.18
   2-Aminoadipate 6-semialdehyde => H+ + H2O + delta1-Piperideine-6-L-carboxylate  (cytosol)

847. 6-Amino-2-oxohexanoate cyclation
   2-Oxo-6-aminocaproate => H+ + H2O + delta1-Piperideine-2-carboxylate  (cytosol)

848. Fe3+-ABC transport, EC 3.6.3.30, 7.2.2.e
   H2O [cytosol] + ATP [cytosol] + fe3 [extracellular space] => Phosphate [cytosol] + H+ [cytosol] + ADP [cytosol] + fe3 [cytosol]

849. FOLt
   Folate [extracellular space] + H+ [extracellular space] <=> Folate [cytosol] + H+ [cytosol]

850. Cobalt-ABC transport
   H2O [cytosol] + ATP [cytosol] + Co2+ [extracellular space] => Phosphate [cytosol] + H+ [cytosol] + ADP [cytosol] + Co2+ [cytosol]

851. pyrimidine phosphatase, EC 3.1.3.-, 3.1.3.104
   H2O + 5-Amino-6--5-phosphoribitylaminouracil => Phosphate + H+ + 4--1-D-Ribitylamino-5-aminouracil  (cytosol)

852. calcium transport via ABC system, EC 3.6.3.-
   H2O [cytosol] + ATP [cytosol] + Ca2+ [extracellular space] => Phosphate [cytosol] + H+ [cytosol] + ADP [cytosol] + Ca2+ [cytosol]

853. Formamide amidohydrolase, EC 3.5.1.49
   H2O + Formamide => NH3 + Formate  (cytosol)

854. periplasmic hydrogenase
   Cytochrome c2+ + 2 H+ <=> Cytochrome c3+ + H2  (extracellular space)

855. Cystathionine L-homocysteine-lyase (deaminating), EC 4.4.1.8
   H2O + Cystathionine => NH3 + Pyruvate + Homocysteine  (cytosol)

856. 2'-Deoxycytidine 5'-monophosphate phosphohydrolase, EC 3.1.3.-, 3.1.3.5
   dCMP + H2O => Phosphate + H+ + Deoxycytidine  (cytosol)

857. 2'-Deoxyadenosine 5'-monophosphate phosphohydrolase, EC 3.1.3.5
   H2O + dAMP => Phosphate + H+ + Deoxyadenosine  (cytosol)

858. Adenosine 5'-monophosphate phosphohydrolase, EC 3.1.3.5
   H2O + AMP => Phosphate + H+ + Adenosine  (cytosol)

859. Cytidine-5'-monophosphate phosphohydrolase, EC 3.1.3.5, 3.1.3.91
   H2O + CMP => Phosphate + H+ + Cytidine  (cytosol)

860. ITP:cytidine 5'-phosphotransferase, EC 2.7.1.48
   Cytidine + ITP <=> CMP + IDP  (cytosol)

861. ATP:nucleoside-diphosphate phosphatransferase, EC 2.7.4.6
   ATP + IDP <=> ITP + ADP  (cytosol)

862. Inosine 5'-triphosphate pyrophosphohydrolase, EC 3.6.1.-, 3.6.1.19, 3.6.1.8
   H2O + ITP => PPi + IMP  (cytosol)

863. dCMP aminohydrolase, EC 3.5.4.12
   dCMP + H+ + H2O => dUMP + NH3  (cytosol)

864. magnesium transport in/out via permease (no H+), EC 1.A.35.-.-
   Mg [cytosol] <=> Mg [extracellular space]

865. magnesium transport via ABC system, EC 3.6.3.2, 7.2.2.m
   H2O [cytosol] + ATP [cytosol] + Mg [extracellular space] => Phosphate [cytosol] + H+ [cytosol] + ADP [cytosol] + Mg [cytosol]

866. cpd00155 phosphorylase
   Phosphate + H+ + Glycogen <=> glycogen(n-1) + Glucose-1-phosphate  (cytosol)

867. glycogen synthase (ADPGlc), EC 2.4.1.21
   ADPglucose + glycogen(n-1) <=> Glycogen + ADP  (cytosol)

868. ammonia:ferricytochrome-c oxidoreductase, EC 1.7.2.2
   NH3 + 2 H2O + 6 Cytochrome c3+ => Nitrite + 6 Cytochrome c2+ + 8 H+  (cytosol) Closed in the default model.

869. cytochrome-c oxidase (H+/e- = 2), EC 1.9.3.1
   2 Cytochrome c2+ [cytosol] + 6 H+ [cytosol] + 0.5 O2 [cytosol] <=> 4 H+ [extracellular space] + H2O [cytosol] + 2 Cytochrome c3+ [cytosol]

870. Ferrocytochrome-c:oxygen oxidoreductase, EC 1.7.2.1, 1.9.3.1
   4 Cytochrome c2+ + 4 H+ + O2 => 2 H2O + 4 Cytochrome c3+  (cytosol) Closed in the default model.

871. Copper transport via ABC system
   Cu2+ [extracellular space] + H2O [cytosol] + ATP [cytosol] => Phosphate [cytosol] + Cu2+ [cytosol] + H+ [cytosol] + ADP [cytosol]

872. Copper export via ATPase, EC 3.6.3.-, 3.6.3.4, 3.A.3.-.-
   Cu2+ [cytosol] + H2O [cytosol] + ATP [cytosol] => Phosphate [cytosol] + Cu2+ [extracellular space] + H+ [cytosol] + ADP [cytosol]

873. D-Ribose ABC transport, EC 3.6.3.17
   H2O [cytosol] + D-Ribose [extracellular space] + ATP [cytosol] => Phosphate [cytosol] + H+ [cytosol] + D-Ribose [cytosol] + ADP [cytosol]

874. D-ribose transport out via ABC system, EC 3.A.1.2.-
   H2O [cytosol] + D-Ribose [cytosol] + ATP [cytosol] => Phosphate [cytosol] + H+ [cytosol] + D-Ribose [extracellular space] + ADP [cytosol]

Boundary reactions, extracellular space, both ways: BIOT; Thiamine phosphate; Na+; Ca2+; Vitamin B12r; H2O; PAN; Thyminose; D-Ribose; Vitamin B12; Phosphate; NH3; Fe2+; Mn2+; Mg; D-Mannose; Zn2+; Co2+; ARSENOBETAINE; Cu2+; Cd2+; Molybdate; Cbl; Hg2+; CO2; Butyro-betaine; K+; crotonobetaine; Spermidine; BET; Cl-; fe3; Folate; Pb.

Boundary reactions, extracellular space, leaves the system: Urea; met-L-ala-L; L-Isoleucine; HYXN; ala-L-glu-L; gly-asp-L; Gly-Cys; Fumarate; Myristic acid; gly-pro-L; Succinate; D-Fructose; L-Glutamate; Gly-Phe; Uracil; L-Aspartate; L-Valine; Gly-Tyr; Nitrite; Glycerol; L-Tryptophan; L-Lysine; Gly-Met; Guanosine; PPi; ala-L-Thr-L; ocdca; Gly-Leu; Gly-Gln; L-Leucine; L-Proline; Ala-Leu; Palmitate; L-alanylglycine; Ala-His; Glycerol-3-phosphate; ala-L-asp-L; gly-glu-L; gly-asn-L; Nitrate; Putrescine; L-Glutamine; Cys-Gly; Ala-Gln; Acetate.

Boundary reactions, extracellular space, enters the system: L-Lactate; Sulfate.

Boundary reactions, extracellular space, closed by default: H+; O2; H2.

Boundary reactions, cytosol, both ways: Biomass.

Subsystem: Exchange